One subsystem of DBVPG1788 (cdanielmachado/yeast_36_strains), a genome-scale metabolic model of Saccharomyces cerevisiae S288C: 26 reactions and 18 genes.
The model file names no subsystems; reactions are grouped by the subsystem or pathway that their identifiers have in BiGG, VMH, KEGG or MetaCyc, so a group may be only a fragment of its pathway.

1. 3 Isopropylmalate 3 methyltransferase
   3-Carboxy-2-hydroxy-4-methylpentanoate + S-Adenosyl-L-methionine → 3 isopropylmalate methyl ester + S-Adenosyl-L-homocysteine  (cytosol)
   Genes: TMT1

2. 3 Methyl 2 oxobutanoate decarboxylase, EC 4.1.1.72
   3-Methyl-2-oxobutanoate + H+ → 2 methylpropanal + CO2  (cytosol)
   Genes: PDC1 or PDC5 or (PDC6 and PDC6)

3. Aldehyde dehydrogenase  isobutyl alcohol  NAD, EC 1.1.1.1
   2 methylpropanal + H+ + NADH → Isobutyl alcohol + NAD+  (cytosol)
   Genes: ADH1 or ADH5 or ADH4 or SFA1 or ADH2

4. Alcohol Acetyltransferase  isobutyl alcohol
   Acetyl-CoA + Isobutyl alcohol → CoA + Isobutyl acetate  (cytosol)
   Genes: ATF1 or ATF2

5. Isobutyl acetate hydrolyzing esterase, EC 3.1
   H2O + Isobutyl acetate → Acetate + H+ + Isobutyl alcohol  (cytosol)
   Genes: IAH1

6. Aldehyde dehydrogenase  isobutyl alcohol  NADP, EC 1.1.1, 1.1.1.1, 1.1.1.21
   2 methylpropanal + H+ + NADPH → Isobutyl alcohol + NADP+  (cytosol)
   Genes: CSG2 or ADH6

7. 3 Methyl 2 oxopentanoate decarboxylase, EC 4.1.1.72
   (S)-3-Methyl-2-oxopentanoate + H+ → 2 methylbutyraldehyde + CO2  (cytosol)
   Genes: PDC6 or THI3 or PDC1 or PDC5 or ARO10

8. Aldehyde dehydrogenase  2 methylbutanol  NAD, EC 1.1.1.1, 1.1.1.2
   2 methylbutyraldehyde + H+ + NADH → 2 methyl 1 butanol + NAD+  (cytosol)
   Genes: ADH4 or ADH2 or ADH5 or SFA1 or ADH1

9. Alcohol Acetyltransferase  2 methylbutanol
   2 methyl 1 butanol + Acetyl-CoA → 2 methylbutyl acetate + CoA  (cytosol)
   Genes: ATF1 or ATF2

10. Aldehyde dehydrogenase  2 methylbutanol  NADP, EC 1.1.1.2, 1.1.1.21
   2 methylbutyraldehyde + H+ + NADPH → 2 methyl 1 butanol + NADP+  (cytosol)
   Genes: ADH6 or YPR1 or CSG2

11. 4 Methyl 2 oxopentanoate decarboxylase, EC 4.1.1.1
   4-Methyl-2-oxopentanoate + H+ → 3 Methylbutanal + CO2  (cytosol)
   Genes: THI3 or ARO10

12. Aldehyde dehydrogenase  isoamyl alcohol  NAD, EC 1.1.1.1, 1.1.1.265
   3 Methylbutanal + H+ + NADH → Isoamyl alcohol + NAD+  (cytosol)
   Genes: ADH1 or ADH4 or SFA1 or ADH2 or ADH5

13. Alcohol Acetyltransferase  isoamyl alcohol, EC 2.3.1.84
   Acetyl-CoA + Isoamyl alcohol → CoA + Isoamyl acetate  (cytosol)
   Genes: ATF1 or ATF2

14. Isoamyl acetate hydrolyzing esterase, EC 3.1
   H2O + Isoamyl acetate → Acetate + H+ + Isoamyl alcohol  (cytosol)
   Genes: IAH1

15. Aldehyde dehydrogenase  isoamyl alcohol  NADP, EC 1.1.1.265
   3 Methylbutanal + H+ + NADPH → Isoamyl alcohol + NADP+  (cytosol)
   Genes: ADH6 or CSG2

16. Aldehyde dehydrogenase  2 methylbutanol  NAD   mitochondrial, EC 1.1.1.1, 1.1.1.2
   2 methylbutyraldehyde + H+ + NADH → 2 methyl 1 butanol + NAD+  (mitochondria)
   Genes: ADH3

17. Aldehyde dehydrogenase  isobutyl alcohol  NAD   mitochondrial, EC 1.1.1.1
   2 methylpropanal + H+ + NADH → Isobutyl alcohol + NAD+  (mitochondria)
   Genes: ADH3

18. Aldehyde dehydrogenase  isoamyl alcohol  NAD   mitochondrial, EC 1.1.1.1, 1.1.1.265
   3 Methylbutanal + H+ + NADH → Isoamyl alcohol + NAD+  (mitochondria)
   Genes: ADH3

19. Aldehyde dehydrogenase  2 phenylethanol  NAD, EC 1.1.1.1, 1.1.1.90
   H+ + NADH + Phenylacetaldehyde → 2 phenylethanol + NAD+  (cytosol)
   Genes: ADH1 or ADH2 or ADH4 or SFA1 or ADH5

20. Alcohol Acetyltransferase  Phenylethanol alcohol, EC 2.3.1.224
   2 phenylethanol + Acetyl-CoA → CoA + Phenethyl acetate  (cytosol)
   Genes: ATF1 or ATF2

21. Aldehyde dehydrogenase  2 phenylethanol  NAD   mitochondrial, EC 1.1.1.1, 1.1.1.90
   H+ + NADH + Phenylacetaldehyde → 2 phenylethanol + NAD+  (mitochondria)
   Genes: ADH3

22. Aldehyde dehydrogenase  2 phenylethanol  NADP, EC 1.1.1, 1.1.1.21
   H+ + NADPH + Phenylacetaldehyde → 2 phenylethanol + NADP+  (cytosol)
   Genes: ADH6 or CSG2

23. Aldehyde dehydrogenase  tryptophol  NAD, EC 1.1.1.190
   H+ + Indole 3 acetaldehyde + NADH → Indole 3 ethanol + NAD+  (cytosol)
   Genes: ADH5 or SFA1 or ADH4 or ADH2 or ADH1

24. Aldehyde dehydrogenase  tryptophol  NAD   mitochondrial, EC 1.1.1.190
   H+ + Indole 3 acetaldehyde + NADH → Indole 3 ethanol + NAD+  (mitochondria)
   Genes: ADH3

25. Ethyl acetate hydrolyzing esterase
   Acetic ester + H2O → Acetate + Ethanol + H+  (cytosol)
   Genes: IAH1

26. Alcohol Acetyltransferase  ethanol
   Acetyl-CoA + Ethanol → Acetic ester + CoA  (cytosol)
   Genes: ATF1 or ATF2

Genes: TMT1, PDC1, PDC5, PDC6, THI3, ARO10, IAH1, ADH4, ADH2, ADH5, SFA1, ADH1, ADH3, ADH6, YPR1, CSG2, ATF1, ATF2

Subsystem: Complex Alcohol Metabolism